One subsystem of AGORA2 Staphylococcus aureus M1405, a genome-scale metabolic model of Staphylococcus aureus M1405, version 2.01: 184 reactions and 147 genes (part 1 of 2).

1. 2-Oxobutanoate transport via proton symport, reversible
   2-Oxobutanoate [extracellular space] + proton [extracellular space] <=> 2-Oxobutanoate [cytosol] + proton [cytosol]

2. Acetaldehyde Reversible Transport
   Acetaldehyde [extracellular space] <=> Acetaldehyde [cytosol]
   MetaNetX MNXR95212

3. N-Acetyl-D-glucosamine transport via PEP:Pyr PTS, EC 2.7.1.69
   N-acetyl-D-glucosamine [extracellular space] + Phosphoenolpyruvate [cytosol] => N-acetyl-D-glucosamine 6-phosphate(2-) [cytosol] + Pyruvate [cytosol]
   Genes: unknown gene and WWQ_RS08965 and (WWQ_RS12135 or WWQ_RS05115) and (WWQ_RS12135 or WWQ_RS05115)
   MetaNetX MNXR81468

4. N-acetylneuraminic acid uptake via ABC transporter
   N-acetylneuraminate [extracellular space] + ATP [cytosol] + Water [cytosol] => N-acetylneuraminate [cytosol] + ADP [cytosol] + proton [cytosol] + hydrogenphosphate [cytosol]

5. R acetoin diffusion
   (R)-Acetoin [extracellular space] <=> (R)-Acetoin [cytosol]

6. acetate transporter
   Acetate [extracellular space] <=> Acetate [cytosol]

7. Adenosine Transport Cnt3
   Adenosine [extracellular space] + proton [extracellular space] <=> Adenosine [cytosol] + proton [cytosol]
   Genes: WWQ_RS06410
   MetaNetX MNXR491

8. 2-oxoglutarate reversible transport via symport
   2-Oxoglutarate [extracellular space] + proton [extracellular space] <=> 2-Oxoglutarate [cytosol] + proton [cytosol]
   Genes: WWQ_RS17205
   MetaNetX MNXR599

9. L-alanyl-L-aspartate transport via ABC system
   L-alanyl-L-aspartate [extracellular space] + ATP [cytosol] + Water [cytosol] => ADP [cytosol] + L-alanyl-L-aspartate [cytosol] + proton [cytosol] + hydrogenphosphate [cytosol]
   Genes: (WWQ_RS08500 or WWQ_RS08520) or (WWQ_RS08530 or WWQ_RS08490) or (WWQ_RS08515 or WWQ_RS08495) or WWQ_RS16080 or (WWQ_RS04980 or WWQ_RS08505 or WWQ_RS08510)
   MetaNetX MNXR66728

10. L-alanyl-L-glutamine transport via ABC system
   L-alanyl-L-glutamine [extracellular space] + ATP [cytosol] + Water [cytosol] => ADP [cytosol] + L-alanyl-L-glutamine [cytosol] + proton [cytosol] + hydrogenphosphate [cytosol]
   Genes: (WWQ_RS08520 or WWQ_RS08500) or (WWQ_RS08530 or WWQ_RS08490) or (WWQ_RS08495 or WWQ_RS08515) or WWQ_RS16080 or (WWQ_RS08510 or WWQ_RS08505 or WWQ_RS04980)
   MetaNetX MNXR66733

11. L-alanyl-L-glutamate transport via ABC system
   L-alanyl-L-glutamate [extracellular space] + ATP [cytosol] + Water [cytosol] => ADP [cytosol] + L-alanyl-L-glutamate [cytosol] + proton [cytosol] + hydrogenphosphate [cytosol]
   Genes: (WWQ_RS08500 or WWQ_RS08520) or (WWQ_RS08530 or WWQ_RS08490) or (WWQ_RS08515 or WWQ_RS08495) or WWQ_RS16080 or (WWQ_RS04980 or WWQ_RS08505 or WWQ_RS08510)
   MetaNetX MNXR27782

12. L-alanylglycine transport via ABC system
   L-alanylglycine [extracellular space] + ATP [cytosol] + Water [cytosol] => ADP [cytosol] + L-alanylglycine [cytosol] + proton [cytosol] + hydrogenphosphate [cytosol]
   Genes: (WWQ_RS08520 or WWQ_RS08500) or (WWQ_RS08530 or WWQ_RS08490) or (WWQ_RS08495 or WWQ_RS08515) or WWQ_RS16080 or (WWQ_RS08505 or WWQ_RS04980 or WWQ_RS08510)
   MetaNetX MNXR66734

13. L-alanyl-L-histidine transport via ABC system
   L-alanyl-L-histidine [extracellular space] + ATP [cytosol] + Water [cytosol] => ADP [cytosol] + L-alanyl-L-histidine [cytosol] + proton [cytosol] + hydrogenphosphate [cytosol]
   Genes: (WWQ_RS08520 or WWQ_RS08500) or (WWQ_RS08490 or WWQ_RS08530) or (WWQ_RS08515 or WWQ_RS08495) or WWQ_RS16080 or (WWQ_RS04980 or WWQ_RS08505 or WWQ_RS08510)
   MetaNetX MNXR66735

14. L-alanyl-L-leucine transport via ABC system
   L-alanyl-L-leucine [extracellular space] + ATP [cytosol] + Water [cytosol] => ADP [cytosol] + L-alanyl-L-leucine [cytosol] + proton [cytosol] + hydrogenphosphate [cytosol]
   Genes: (WWQ_RS08520 or WWQ_RS08500) or (WWQ_RS08530 or WWQ_RS08490) or (WWQ_RS08515 or WWQ_RS08495) or WWQ_RS16080 or (WWQ_RS04980 or WWQ_RS08505 or WWQ_RS08510)
   MetaNetX MNXR66736

15. Transport of Alanine via Pat4
   L-alanine [extracellular space] <=> L-alanine [cytosol]
   Genes: 1169276.3.1575.peg or 1169276.3.2340.peg

16. L-alanyl-L-threonine transport via ABC system
   L-alanyl-L-threonine [extracellular space] + ATP [cytosol] + Water [cytosol] => ADP [cytosol] + L-alanyl-L-threonine [cytosol] + proton [cytosol] + hydrogenphosphate [cytosol]
   Genes: (WWQ_RS08520 or WWQ_RS08500) or (WWQ_RS08530 or WWQ_RS08490) or (WWQ_RS08495 or WWQ_RS08515) or WWQ_RS16080 or (WWQ_RS08510 or WWQ_RS08505 or WWQ_RS04980)
   MetaNetX MNXR79909

17. L-alanine transport in via proton symport
   L-alanine [extracellular space] + proton [extracellular space] => L-alanine [cytosol] + proton [cytosol]
   Genes: WWQ_RS10320

18. Alanine-Sodium Symporter
   L-alanine [extracellular space] + Sodium [extracellular space] => L-alanine [cytosol] + Sodium [cytosol]
   Genes: WWQ_RS08615
   MetaNetX MNXR95692

19. arbutin transport via PEP:Pyr PTS
   Arbutin [extracellular space] + Phosphoenolpyruvate [cytosol] => Arbutin 6-phosphate [cytosol] + Pyruvate [cytosol]
   Genes: unknown genes and WWQ_RS08965 and unknown gene
   MetaNetX MNXR27756

20. L-arabinose transport via ABC system, EC 3.6.3.17
   L-arabinose [extracellular space] + ATP [cytosol] + Water [cytosol] => ADP [cytosol] + L-arabinose [cytosol] + proton [cytosol] + hydrogenphosphate [cytosol]
   Genes: WWQ_RS04865
   MetaNetX MNXR774

21. L-arginine transport via ABC system, EC 3.6.3.21
   L-arginine [extracellular space] + ATP [cytosol] + Water [cytosol] => ADP [cytosol] + L-arginine [cytosol] + proton [cytosol] + hydrogenphosphate [cytosol]
   Genes: 1169276.3.1731_30.peg
   MetaNetX MNXR785

22. Y+Lat2 Utilized Transport
   L-arginine [extracellular space] + Ornithine [cytosol] <=> L-arginine [cytosol] + Ornithine [extracellular space]
   Genes: 1169276.3.1041.peg or 1169276.3.17.peg or 1169276.3.2531.peg
   MetaNetX MNXR30738

23. arsenobetaine transport in via ABC system
   Arsenobetaine [extracellular space] + ATP [cytosol] + Water [cytosol] => ADP [cytosol] + Arsenobetaine [cytosol] + proton [cytosol] + hydrogenphosphate [cytosol]
   Genes: unknown gene and WWQ_RS07405 and unknown gene
   MetaNetX MNXR79898

24. arsenobetaine transport in via proton symport
   Arsenobetaine [extracellular space] + proton [extracellular space] <=> Arsenobetaine [cytosol] + proton [cytosol]
   Genes: WWQ_RS10285 or WWQ_RS14720
   MetaNetX MNXR79899

25. arsenite transport via diffusion
   arsenite [extracellular space] <=> arsenite [cytosol]
   Genes: WWQ_RS12360
   MetaNetX MNXR854

26. Arsenate transport via permease
   arsenate [extracellular space] <=> arsenate [cytosol]
   Genes: WWQ_RS12360
   MetaNetX MNXR66725

27. L-aspartate reversible transport via proton symport
   L-aspartate [extracellular space] + proton [extracellular space] <=> L-aspartate [cytosol] + proton [cytosol]
   Genes: WWQ_RS15670
   MetaNetX MNXR873

28. Biotin transport via ABC system
   ATP [cytosol] + Biotin [extracellular space] + Water [cytosol] => ADP [cytosol] + Biotin [cytosol] + proton [cytosol] + hydrogenphosphate [cytosol]
   MetaNetX MNXR27598

29. Benzamide transport via proton symport
   Benzamide [extracellular space] + proton [extracellular space] <=> Benzamide [cytosol] + proton [cytosol]

30. beta-glucuronidase reaction product export Benzoate
   benzoate [cytosol] => benzoate [extracellular space]

31. Calcium transport via proton antiport, irreversible
   calcium(2+) [extracellular space] + proton [cytosol] => calcium(2+) [cytosol] + proton [extracellular space]
   MetaNetX MNXR1036

32. cadmium transport out via ABC system, EC 3.6.3.3, 3.6.3.46
   ATP [cytosol] + Cadmium [cytosol] + Water [cytosol] => ADP [cytosol] + Cadmium [extracellular space] + proton [cytosol] + hydrogenphosphate [cytosol]
   Genes: WWQ_RS16525
   MetaNetX MNXR19981

33. L-cysteinylglycine transport via ABC system
   ATP [cytosol] + L-cysteinylglycine [extracellular space] + Water [cytosol] => ADP [cytosol] + L-cysteinylglycine [cytosol] + proton [cytosol] + hydrogenphosphate [cytosol]
   Genes: (WWQ_RS08520 or WWQ_RS08500) or (WWQ_RS08490 or WWQ_RS08530) or (WWQ_RS08495 or WWQ_RS08515) or WWQ_RS16080 or (WWQ_RS08505 or WWQ_RS04980 or WWQ_RS08510)
   MetaNetX MNXR1130

34. choline transport via ABC system
   ATP [cytosol] + Choline [extracellular space] + Water [cytosol] => ADP [cytosol] + Choline [cytosol] + proton [cytosol] + hydrogenphosphate [cytosol]
   Genes: (WWQ_RS15985 and WWQ_RS15980 and WWQ_RS15990 and WWQ_RS15975) or WWQ_RS07410
   MetaNetX MNXR1145

35. choline transport via proton symport, reversible
   Choline [extracellular space] + proton [extracellular space] <=> Choline [cytosol] + proton [cytosol]
   Genes: WWQ_RS16810
   MetaNetX MNXR1146

36. Choline ABC transport
   ATP [cytosol] + Choline sulfate [extracellular space] + Water [cytosol] => ADP [cytosol] + Choline sulfate [cytosol] + proton [cytosol] + hydrogenphosphate [cytosol]
   Genes: WWQ_RS15975 and WWQ_RS15990 and WWQ_RS15980 and WWQ_RS15985
   MetaNetX MNXR1157

37. CO2 Transporter via Diffusion
   Carbon dioxide [extracellular space] <=> Carbon dioxide [cytosol]
   MetaNetX MNXR96810

38. cobalt transport in/out via permease (no H+)
   Co2+ [cytosol] <=> Co2+ [extracellular space]
   Genes: WWQ_RS15490 or WWQ_RS15640
   MetaNetX MNXR82021

39. L-carnitine transport via ABC system
   ATP [cytosol] + L-Carnitine [extracellular space] + Water [cytosol] => ADP [cytosol] + L-Carnitine [cytosol] + proton [cytosol] + hydrogenphosphate [cytosol]
   Genes: WWQ_RS15975 and WWQ_RS15990 and WWQ_RS15980 and WWQ_RS15985
   MetaNetX MNXR93923

40. Crotono-betaine ABC transport
   ATP [cytosol] + crotonobetaine [extracellular space] + Water [cytosol] => ADP [cytosol] + crotonobetaine [cytosol] + proton [cytosol] + hydrogenphosphate [cytosol]
   Genes: unknown gene and WWQ_RS07405 and unknown gene
   MetaNetX MNXR1315

41. L-cysteine transport via ABC system, EC 3.6.3.21
   ATP [cytosol] + L-cysteine [extracellular space] + Water [cytosol] => ADP [cytosol] + L-cysteine [cytosol] + proton [cytosol] + hydrogenphosphate [cytosol]
   Genes: WWQ_RS15820
   MetaNetX MNXR1366

42. cytidine transport in via proton symport
   Cytidine [extracellular space] + proton [extracellular space] => Cytidine [cytosol] + proton [cytosol]
   Genes: WWQ_RS06410
   MetaNetX MNXR97044

43. Cytidine Transport in via Sodium Symport
   Cytidine [extracellular space] + Sodium [extracellular space] => Cytidine [cytosol] + Sodium [cytosol]
   Genes: WWQ_RS05345
   MetaNetX MNXR97045

44. diacetyl transport out via proton antiport
   Diacetyl [cytosol] + proton [extracellular space] => Diacetyl [extracellular space] + proton [cytosol]

45. deoxyadenosine transport in via proton symport reversible
   2-deoxyadenosine [extracellular space] + proton [extracellular space] <=> 2-deoxyadenosine [cytosol] + proton [cytosol]
   Genes: unknown gene and WWQ_RS06410
   MetaNetX MNXR1406

46. D-Alanine Transport via Proton Symport
   D-alanine [extracellular space] + proton [extracellular space] <=> D-alanine [cytosol] + proton [cytosol]
   Genes: (WWQ_RS11990 or WWQ_RS15940) or WWQ_RS10320 or ((WWQ_RS11990 or WWQ_RS15940) and unknown gene)
   MetaNetX MNXR97135

47. deoxycytidine transport in via proton symport reversible
   Deoxycytidine [extracellular space] + proton [extracellular space] <=> Deoxycytidine [cytosol] + proton [cytosol]
   Genes: WWQ_RS06410
   MetaNetX MNXR1480

48. Gemcitabine (2,2-difluorodeoxycytidine) Purine nucleoside ABC transporter
   ATP [cytosol] + Gemcitabine [extracellular space] + Water [cytosol] => ADP [cytosol] + Gemcitabine [cytosol] + proton [cytosol] + hydrogenphosphate [cytosol]

49. 2,2-Difluorodeoxyuridine export
   2,2-Difluorodeoxyuridine [cytosol] => 2,2-Difluorodeoxyuridine [extracellular space]

50. deoxyguanosine transport in via proton symport
   Deoxyguanosine [extracellular space] + proton [extracellular space] => Deoxyguanosine [cytosol] + proton [cytosol]
   Genes: WWQ_RS06410
   MetaNetX MNXR1529

51. deoxyinosine transport in via proton symport
   Deoxyinosine [extracellular space] + proton [extracellular space] => Deoxyinosine [cytosol] + proton [cytosol]
   Genes: WWQ_RS06410
   MetaNetX MNXR1603

52. Deoxyribose transport via ABC system
   ATP [cytosol] + 2-deoxy-D-ribose [extracellular space] + Water [cytosol] => ADP [cytosol] + 2-deoxy-D-ribose [cytosol] + proton [cytosol] + hydrogenphosphate [cytosol]
   Genes: WWQ_RS05135 and unknown genes
   MetaNetX MNXR53371

53. d_Serine transport via proton symport
   proton [extracellular space] + D-serine [extracellular space] <=> proton [cytosol] + D-serine [cytosol]
   Genes: WWQ_RS11990 or WWQ_RS15940
   MetaNetX MNXR1803

54. deoxyuridine transport in via proton symport
   Deoxyuridine [extracellular space] + proton [extracellular space] => Deoxyuridine [cytosol] + proton [cytosol]
   Genes: WWQ_RS06410
   MetaNetX MNXR1815

55. D-Lactate Transport via Proton Symport
   proton [extracellular space] + D-lactate [extracellular space] <=> proton [cytosol] + D-lactate [cytosol]
   MetaNetX MNXR97838

56. ethanol reversible transport via proton symport
   Ethanol [extracellular space] + proton [extracellular space] <=> Ethanol [cytosol] + proton [cytosol]

57. Fucose 1-phosphate transport via phosphate antiport
   L-Fucose 1-phosphate [extracellular space] + 2 hydrogenphosphate [cytosol] <=> L-Fucose 1-phosphate [cytosol] + 2 hydrogenphosphate [extracellular space]
   Genes: WWQ_RS04905
   MetaNetX MNXR2335

58. iron (II) transport via ABC system
   ATP [cytosol] + Fe2+ [extracellular space] + Water [cytosol] => ADP [cytosol] + Fe2+ [cytosol] + proton [cytosol] + hydrogenphosphate [cytosol]
   Genes: WWQ_RS16655 or WWQ_RS16490
   MetaNetX MNXR2211

59. iron (III) transport via ABC system, EC 3.6.3.30
   ATP [cytosol] + Fe3+ [extracellular space] + Water [cytosol] => ADP [cytosol] + Fe3+ [cytosol] + proton [cytosol] + hydrogenphosphate [cytosol]
   MetaNetX MNXR2227

60. iron III transport
   Fe3+ [extracellular space] => Fe3+ [cytosol]
   Genes: WWQ_RS05495 and WWQ_RS05490
   MetaNetX MNXR2228

61. Ferrichrome transport via ABC module
   ATP [cytosol] + Ferrichrome [extracellular space] + Water [cytosol] => ADP [cytosol] + Ferrichrome [cytosol] + proton [cytosol] + hydrogenphosphate [cytosol]
   Genes: ((WWQ_RS07465 or WWQ_RS07460) and WWQ_RS07470 and WWQ_RS07475) or (unknown gene and WWQ_RS07040 and unknown genes or (WWQ_RS14670 and WWQ_RS14675) or (WWQ_RS08735 or WWQ_RS14680 or WWQ_RS04385)
   MetaNetX MNXR2233

62. iron (III) dicitrate transport via ABC system
   ATP [cytosol] + 2 Citrate [extracellular space] + Fe3+ [extracellular space] + Water [cytosol] => ADP [cytosol] + 2 Citrate [cytosol] + Fe3+ [cytosol] + proton [cytosol] + hydrogenphosphate [cytosol]
   Genes: WWQ_RS06855
   MetaNetX MNXR2236

63. Folate Transport by ABCa11
   ATP [cytosol] + Folate [cytosol] + Water [cytosol] => ADP [cytosol] + Folate [extracellular space] + proton [cytosol] + hydrogenphosphate [cytosol]
   Genes: 1169276.3.2124_27.peg

64. formate transport in via proton symport
   Formate [extracellular space] + proton [extracellular space] <=> Formate [cytosol] + proton [cytosol]
   Genes: WWQ_RS05305 or WWQ_RS15765
   MetaNetX MNXR2278

65. D-fructose transport via PEP:Pyr PTS
   D-Fructose [extracellular space] + Phosphoenolpyruvate [cytosol] => D-Fructose 1-phosphate [cytosol] + Pyruvate [cytosol]
   Genes: WWQ_RS07300 and WWQ_RS08965 and WWQ_RS07300 and unknown gene and WWQ_RS07300
   MetaNetX MNXR82881

66. Glucose-6-phosphate transport via phosphate antiport
   D-Glucose 6-phosphate [extracellular space] + 2 hydrogenphosphate [cytosol] => D-Glucose 6-phosphate [cytosol] + 2 hydrogenphosphate [extracellular space]
   Genes: WWQ_RS04905
   MetaNetX MNXR69086

67. Galactitol transport via PEP:Pyr PTS
   galactitol [extracellular space] + Phosphoenolpyruvate [cytosol] => Galactitol 1-phosphate [cytosol] + Pyruvate [cytosol]
   Genes: unknown gene and WWQ_RS08965 and WWQ_RS05020 and unknown gene and WWQ_RS05025
   MetaNetX MNXR2532

68. D-galactose transport via ABC system, EC 3.6.3.17
   ATP [cytosol] + D-Galactose [extracellular space] + Water [cytosol] => ADP [cytosol] + D-Galactose [cytosol] + proton [cytosol] + hydrogenphosphate [cytosol]
   MetaNetX MNXR50923

69. D-glucosamine transport via PEP:Pyr PTS
   D-Glucosamine [extracellular space] + Phosphoenolpyruvate [cytosol] => D-Glucosamine 6-phosphate [cytosol] + Pyruvate [cytosol]
   Genes: unknown gene and WWQ_RS08965
   MetaNetX MNXR2545

70. gbbtn[c] ABC transport
   ATP [cytosol] + gamma-butyrobetaine [extracellular space] + Water [cytosol] => ADP [cytosol] + gamma-butyrobetaine [cytosol] + proton [cytosol] + hydrogenphosphate [cytosol]
   Genes: unknown genes and WWQ_RS07405
   MetaNetX MNXR93926

71. D-gluconate transport via proton symport, reversible
   D-gluconate [extracellular space] + proton [extracellular space] <=> D-gluconate [cytosol] + proton [cytosol]
   Genes: WWQ_RS16260
   MetaNetX MNXR2667

72. D-glucose transport via ABC system, EC 3.6.3.17
   ATP [cytosol] + D-glucose [extracellular space] + Water [cytosol] => ADP [cytosol] + D-glucose [cytosol] + proton [cytosol] + hydrogenphosphate [cytosol]
   Genes: WWQ_RS04865
   MetaNetX MNXR93922

73. D-glucose transport via PEP:Pyr PTS
   D-glucose [extracellular space] + Phosphoenolpyruvate [cytosol] => D-Glucose 6-phosphate [cytosol] + Pyruvate [cytosol]
   Genes: ((WWQ_RS16430 or WWQ_RS04750) and (WWQ_RS04750 or WWQ_RS16430) and (WWQ_RS16430 or WWQ_RS04750 or WWQ_RS10640)) or (WWQ_RS08965 and (WWQ_RS16430 or WWQ_RS04750 or WWQ_RS10640) and (WWQ_RS16430 or WWQ_RS04750) and (WWQ_RS16430 or WWQ_RS04750) and unknown gene) or (WWQ_RS05005 and WWQ_RS05005)
   MetaNetX MNXR93928

74. L-glutamine transport via ABC system, EC 3.6.3.21
   ATP [cytosol] + L-glutamine [extracellular space] + Water [cytosol] => ADP [cytosol] + L-glutamine [cytosol] + proton [cytosol] + hydrogenphosphate [cytosol]
   Genes: 1169276.3.1730_24.peg
   MetaNetX MNXR2704

75. L-glutamate transport via ABC system, EC 3.6.3.21
   ATP [cytosol] + L-glutamate [extracellular space] + Water [cytosol] => ADP [cytosol] + L-glutamate [cytosol] + proton [cytosol] + hydrogenphosphate [cytosol]
   Genes: WWQ_RS12810
   MetaNetX MNXR39726

76. L-glutamate transport via proton symport, reversible
   L-glutamate [extracellular space] + proton [extracellular space] <=> L-glutamate [cytosol] + proton [cytosol]
   Genes: WWQ_RS15670
   MetaNetX MNXR31615

77. Glycyl-L-asparagine transport via ABC system
   ATP [cytosol] + Glycyl-L-asparagine [extracellular space] + Water [cytosol] => ADP [cytosol] + Glycyl-L-asparagine [cytosol] + proton [cytosol] + hydrogenphosphate [cytosol]
   Genes: (WWQ_RS08520 or WWQ_RS08500) or (WWQ_RS08490 or WWQ_RS08530) or (WWQ_RS08515 or WWQ_RS08495) or WWQ_RS16080 or (WWQ_RS04980 or WWQ_RS08505 or WWQ_RS08510)
   MetaNetX MNXR66738

78. Glycyl-L-aspartate transport via ABC system
   ATP [cytosol] + Glycyl-L-aspartate [extracellular space] + Water [cytosol] => ADP [cytosol] + Glycyl-L-aspartate [cytosol] + proton [cytosol] + hydrogenphosphate [cytosol]
   Genes: (WWQ_RS08500 or WWQ_RS08520) or (WWQ_RS08490 or WWQ_RS08530) or (WWQ_RS08515 or WWQ_RS08495) or WWQ_RS16080 or (WWQ_RS08510 or WWQ_RS04980 or WWQ_RS08505)
   MetaNetX MNXR66732

79. Glycine betaine transport via ABC system
   ATP [cytosol] + glycine betaine [extracellular space] + Water [cytosol] => ADP [cytosol] + glycine betaine [cytosol] + proton [cytosol] + hydrogenphosphate [cytosol]
   Genes: unknown genes and WWQ_RS07405) or WWQ_RS07405
   MetaNetX MNXR2744

80. Glycine betaine transport via proton symport, reversible
   glycine betaine [extracellular space] + proton [extracellular space] <=> glycine betaine [cytosol] + proton [cytosol]
   Genes: WWQ_RS10285 or WWQ_RS14720
   MetaNetX MNXR2745

81. glycerol-3-phosphate transport in via proton symport irreversible
   Glycerol 3-phosphate [extracellular space] + proton [extracellular space] => Glycerol 3-phosphate [cytosol] + proton [cytosol]
   Genes: WWQ_RS05460

82. Gly-Cys ABC transporter
   ATP [cytosol] + Gly-Cys [extracellular space] + Water [cytosol] => ADP [cytosol] + Gly-Cys [cytosol] + proton [cytosol] + hydrogenphosphate [cytosol]
   Genes: (WWQ_RS08520 or WWQ_RS08500) or (WWQ_RS08530 or WWQ_RS08490) or (WWQ_RS08495 or WWQ_RS08515) or WWQ_RS16080 or (WWQ_RS08510 or WWQ_RS04980 or WWQ_RS08505)
   MetaNetX MNXR29608

83. Glycerol Transport via Channel
   Glycerol [cytosol] <=> Glycerol [extracellular space]
   Genes: WWQ_RS10030
   MetaNetX MNXR100343

84. Glycyl-L-glutamine transport via ABC system
   ATP [cytosol] + Glycyl-L-glutamine [extracellular space] + Water [cytosol] => ADP [cytosol] + Glycyl-L-glutamine [cytosol] + proton [cytosol] + hydrogenphosphate [cytosol]
   Genes: (WWQ_RS08520 or WWQ_RS08500) or (WWQ_RS08530 or WWQ_RS08490) or (WWQ_RS08515 or WWQ_RS08495) or WWQ_RS16080 or (WWQ_RS08510 or WWQ_RS04980 or WWQ_RS08505)
   MetaNetX MNXR66739

85. Glycyl-L-glutamate transport via ABC system
   ATP [cytosol] + Glycyl-L-glutamate [extracellular space] + Water [cytosol] => ADP [cytosol] + Glycyl-L-glutamate [cytosol] + proton [cytosol] + hydrogenphosphate [cytosol]
   Genes: (WWQ_RS08500 or WWQ_RS08520) or (WWQ_RS08530 or WWQ_RS08490) or (WWQ_RS08495 or WWQ_RS08515) or WWQ_RS16080 or (WWQ_RS08510 or WWQ_RS08505 or WWQ_RS04980)
   MetaNetX MNXR66729

86. Transport of Glycylleucine by the Apical Pept1 Amino Acid Transporters
   Glycylleucine [extracellular space] + proton [extracellular space] => Glycylleucine [cytosol] + proton [cytosol]
   Genes: (WWQ_RS08520 or WWQ_RS08500) or (WWQ_RS08490 or WWQ_RS08530) or (WWQ_RS08515 or WWQ_RS08495) or WWQ_RS16080 or (WWQ_RS08505 or WWQ_RS04980 or WWQ_RS08510)
   MetaNetX MNXR100350

87. Glycyl-L-methionine transport via ABC system
   ATP [cytosol] + Glycyl-L-methionine [extracellular space] + Water [cytosol] => ADP [cytosol] + Glycyl-L-methionine [cytosol] + proton [cytosol] + hydrogenphosphate [cytosol]
   Genes: (WWQ_RS08500 or WWQ_RS08520) or (WWQ_RS08490 or WWQ_RS08530) or (WWQ_RS08515 or WWQ_RS08495) or WWQ_RS16080 or (WWQ_RS08510 or WWQ_RS08505 or WWQ_RS04980)
   MetaNetX MNXR66730

Subsystem: Transport, extracellular